Valine, leucine and isoleucine degradation in Chryseobacterium gallinarum
Subsystem of 1324352.13 (emmamglass/ProbioticsAndWomensHealth), a genome-scale metabolic model of Chryseobacterium gallinarum. It holds 17 reactions and 26 genes.
The model file names no subsystems; reactions are grouped by the subsystem or pathway that their identifiers have in BiGG, VMH, KEGG or MetaCyc, so a group may be only a fragment of its pathway.
The model names genes by KEGG entries, such as cgn:OK18_20455. These are probably homologs, not this organism's own genes.

1. (S)-Methylmalonate semialdehyde:NAD+ oxidoreductase (rxn32720_c), EC 1.2.1.3
   3-Oxo-2-methylpropanoate + H2O + NAD <-> Methylmalonate + NADH + 2 H+  (cytosol)
   Genes: cgn:OK18_20455 or cgn:OK18_17400 or cgn:OK18_17940 or cgn:OK18_18765 or sld:T261_0279

2. 3-Hydroxy-2-methylpropanoate:NAD+ oxidoreductase (rxn35544_c), EC 1.1.1.31, 1.1.1.35
   (2R)-3-hydroxy-2-methylpropanoate + NAD <-> (2S)-2-methyl-3-oxopropanoate + NADH + H+  (cytosol)
   Genes: agg:C1N71_08175

3. (R)-Methylmalonyl-Coa Coa-Carbonylmutase (rxn20202_c), EC 5.4.99.2
   L-methylmalonyl-CoA <-> Succinyl-CoA  (cytosol)
   Genes: cgn:OK18_18620 or lis:LIL_20263 or cgn:OK18_06750 or pfla:Pflav_041560

4. Acetyl-Coa C-Acyltransferase (rxn33120_c), EC 2.3.1.16, 2.3.1.9
   2-Methylacetoacetyl-CoA + CoA <-> Propionyl-CoA + Acetyl-CoA  (cytosol)
   Genes: cgn:OK18_18095 or cgn:OK18_10940

5. L-Valine:NAD+ oxidoreductase(deaminating) (rxn01045_c), EC 1.4.1.-, 1.4.1.23, 1.4.1.9
   L-Valine + H2O + NAD <-> NADH + NH3 + H+ + 3-Methyl-2-oxobutanoate  (cytosol)
   Genes: ase:ACPL_4325

6. 3-methyl-2-oxobutanoate dehydrogenase (rxn35549_c), EC 1.2.4.4
   TPP + H+ + 3-Methyl-2-oxobutanoate <-> CO2 + 2-Methyl-1-hydroxypropyl-TPP  (cytosol)
   Genes: sta:STHERM_c19760 or cgn:OK18_14135 or rag:B739_1688 or vbl:L21SP4_02476 or stq:Spith_2022

7. 3-methyl-2-oxobutanoate dehydrogenase, 2-Methyl-1-hydroxypropyl-ThPP transforming (rxn35551_c), EC 1.2.4.4
   2-Methyl-1-hydroxypropyl-TPP + Lipoamide <-> TPP + S-(2-Methylpropionyl)-dihydrolipoamide  (cytosol)
   Genes: sta:STHERM_c19760 or cgn:OK18_14135 or rag:B739_1688 or vbl:L21SP4_02476 or stq:Spith_2022

8. 3-methyl-2-oxobutanoate dehydrogenase, 4-Methyl-2-oxopentanoate transforming (rxn35554_c), EC 1.2.4.4
   TPP + H+ + 4MOP <-> 3-Methyl-1-hydroxybutyl-TPP + CO2  (cytosol)
   Genes: sta:STHERM_c19760 or cgn:OK18_14135 or rag:B739_1688 or vbl:L21SP4_02476 or stq:Spith_2022

9. 3-methyl-2-oxobutanoate dehydrogenase, 3-Methyl-2-oxopentanoate transforming (rxn35553_c), EC 1.2.4.4
   TPP + H+ + 3MOP <-> 2-Methyl-1-hydroxybutyl-TPP + CO2  (cytosol)
   Genes: sta:STHERM_c19760 or cgn:OK18_14135 or rag:B739_1688 or vbl:L21SP4_02476 or stq:Spith_2022

10. Valine Transaminase (rxn38055_c), EC 2.6.1.42, 2.6.1.6
   2-Oxoglutarate + L-Valine <-> L-Glutamate + 3-Methyl-2-oxobutanoate  (cytosol)
   Genes: cgn:OK18_13950 or cgn:OK18_16575 or este:HNV03_05940

11. Isoleucine Transaminase (rxn38053_c), EC 2.6.1.42
   2-Oxoglutarate + L-Isoleucine <-> L-Glutamate + 3MOP  (cytosol)
   Genes: cgn:OK18_13950 or cgn:OK18_16575 or este:HNV03_05940

12. BRANCHED-CHAINAMINOTRANSFERLEU-RXN (rxn38054_c), EC 2.6.1.42, 2.6.1.6, 2.6.1.67
   2-Oxoglutarate + L-Leucine <-> L-Glutamate + 4MOP  (cytosol)
   Genes: cgn:OK18_13950 or cgn:OK18_16575 or este:HNV03_05940

13. L-leucine:NAD+ oxidoreductase(deaminating) (rxn00804_c), EC 1.4.1.9
   L-Leucine + H2O + NAD <-> 4MOP + NADH + NH3 + H+  (cytosol)
   Genes: ase:ACPL_4325

14. Methylmalonyl-Coa Epimerase (rxn01996_c), EC 5.1.99.1
   L-methylmalonyl-CoA <-> D-methylmalonyl-CoA  (cytosol)
   Genes: chh:A0O34_07770 or cgn:OK18_11570

15. Isovaleryl-Coa Dehydrogenase (rxn27956_c), EC 1.3.8.4, 1.3.99.10, 1.3.99.3
   Isovaleryl-CoA + FAD <-> FADH2 + Dimethylacryloyl-CoA  (cytosol)
   Genes: sphz:E3D81_05400

16. Beta-Methylcrotonyl-Coa Carboxylase (rxn27997_c), EC 6.4.1.4
   H2CO3 + Dimethylacryloyl-CoA + ATP -> 3-Methylglutaconyl-CoA + ADP + Phosphate + H+  (cytosol)
   Genes: cgn:OK18_11120

17. Methylglutaconyl-Coa Hydratase (rxn32471_c), EC 4.2.1.18
   HMG-CoA <-> H2O + 3-Methylglutaconyl-CoA  (cytosol)
   Genes: cgn:OK18_10985